A KEGG organism pathway
Organism: Altererythrobacter sp. B11 (Prokaryotes > Bacteria > Alphaproteobacteria > Altererythrobacter)
Derived from the reference map by orthology, which does not show that the pathway is active here.

Reaction sequence 1
1) Benzoate => (1R,6S)-1,6-Dihydroxycyclohexa-2,4-diene-1-carboxylate. Benzoate + NADH + H+ + Oxygen <=> (1R,6S)-1,6-Dihydroxycyclohexa-2,4-diene-1-carboxylate + NAD+ (R05621, EC 1.14.12.10). Catalysed by benzoate/toluate 1,2-dioxygenase subunit alpha: AEB_P2437; benzoate/toluate 1,2-dioxygenase subunit beta: AEB_P2436; benzoate/toluate 1,2-dioxygenase reductase component: AEB_P2435.
2) (1R,6S)-1,6-Dihydroxycyclohexa-2,4-diene-1-carboxylate => Catechol. (1R,6S)-1,6-Dihydroxycyclohexa-2,4-diene-1-carboxylate + NAD+ <=> Catechol + NADH + CO2 + H+ (R00813, EC 1.3.1.25). Catalysed by dihydroxycyclohexadiene carboxylate dehydrogenase: AEB_P2434.
3) New starting compound: Toluate => cis-1,2-Dihydroxy-4-methylcyclohexa-3,5-diene-1-carboxylate. Toluate + Oxygen + NADH + H+ <=> cis-1,2-Dihydroxy-4-methylcyclohexa-3,5-diene-1-carboxylate + NAD+ (R05290, EC 1.14.12.-). Catalysed by benzoate/toluate 1,2-dioxygenase subunit alpha: AEB_P2437; benzoate/toluate 1,2-dioxygenase subunit beta: AEB_P2436; benzoate/toluate 1,2-dioxygenase reductase component: AEB_P2435.
4) cis-1,2-Dihydroxy-4-methylcyclohexa-3,5-diene-1-carboxylate => 4-Methylcatechol. cis-1,2-Dihydroxy-4-methylcyclohexa-3,5-diene-1-carboxylate + NAD+ <=> 4-Methylcatechol + CO2 + NADH + H+ (R05292, EC 1.3.1.67). Catalysed by dihydroxycyclohexadiene carboxylate dehydrogenase: AEB_P2434.
5) New starting compound: o-Toluate => 1,2-Dihydroxy-6-methylcyclohexa-3,5-dienecarboxylate. o-Toluate + Oxygen + NADH + H+ <=> 1,2-Dihydroxy-6-methylcyclohexa-3,5-dienecarboxylate + NAD+ (R05428, EC 1.14.12.-). Catalysed by benzoate/toluate 1,2-dioxygenase subunit alpha: AEB_P2437; benzoate/toluate 1,2-dioxygenase subunit beta: AEB_P2436; benzoate/toluate 1,2-dioxygenase reductase component: AEB_P2435.
6) 1,2-Dihydroxy-6-methylcyclohexa-3,5-dienecarboxylate => 2,3-Dihydroxytoluene. 1,2-Dihydroxy-6-methylcyclohexa-3,5-dienecarboxylate + NAD+ <=> 2,3-Dihydroxytoluene + NADH + CO2 + H+ (R05314, EC 1.3.1.68). Catalysed by dihydroxycyclohexadiene carboxylate dehydrogenase: AEB_P2434.
7) New starting compound: m-Methylbenzoate => 1,6-Dihydroxy-5-methylcyclohexa-2,4-dienecarboxylate. m-Methylbenzoate + NADH + Oxygen + H+ <=> 1,6-Dihydroxy-5-methylcyclohexa-2,4-dienecarboxylate + NAD+ (R05665, EC 1.14.12.-). Catalysed by benzoate/toluate 1,2-dioxygenase subunit alpha: AEB_P2437; benzoate/toluate 1,2-dioxygenase subunit beta: AEB_P2436; benzoate/toluate 1,2-dioxygenase reductase component: AEB_P2435.
8) 1,6-Dihydroxy-5-methylcyclohexa-2,4-dienecarboxylate => 2,3-Dihydroxytoluene. 1,6-Dihydroxy-5-methylcyclohexa-2,4-dienecarboxylate + NAD+ <=> 2,3-Dihydroxytoluene + CO2 + NADH + H+ (R05309, EC 1.3.1.-). Catalysed by dihydroxycyclohexadiene carboxylate dehydrogenase: AEB_P2434.

Reaction sequence 2
1) Catechol => cis,cis-Muconate. Catechol + Oxygen <=> cis,cis-Muconate (R00817, EC 1.13.11.1). Catalysed by catechol 1,2-dioxygenase: AEB_P2438.
2) cis,cis-Muconate <=> (S)-5-Oxo-2,5-dihydrofuran-2-acetate (R06989, EC 5.5.1.1). Catalysed by muconate cycloisomerase: AEB_P2440.
3) (S)-5-Oxo-2,5-dihydrofuran-2-acetate <=> 2-Oxo-2,3-dihydrofuran-5-acetate (R06990, EC 5.3.3.4). Catalysed by muconolactone D-isomerase: AEB_P2439.
4) 2-Oxo-2,3-dihydrofuran-5-acetate => 3-Oxoadipate. 2-Oxo-2,3-dihydrofuran-5-acetate + H2O <=> 3-Oxoadipate (R02991, EC 3.1.1.24). Catalysed by 3-oxoadipate enol-lactonase: AEB_P2430.

Reaction sequence 3 (genes listed for only part of it)
1) p-Xylene => 4-Methylbenzyl alcohol. Reaction R05288. No gene is listed for this step.
2) 4-Methylbenzyl alcohol => p-Tolualdehyde. 4-Methylbenzyl alcohol + NAD+ <=> p-Tolualdehyde + NADH + H+ (R05282, EC 1.1.1.90). Catalysed by aryl-alcohol dehydrogenase: AEB_P1217, AEB_P2467, AEB_P2593.
3) p-Tolualdehyde => Toluate. p-Tolualdehyde + NADP+ + H2O <=> Toluate + NADPH + H+ (R05289, EC 1.2.1.28). Catalysed by benzaldehyde dehydrogenase (NAD): AEB_P0219.
4) New starting compound: o-Xylene => 2-Methylbenzyl alcohol. Reaction R05442. No gene is listed for this step.
5) 2-Methylbenzyl alcohol => 2-Methylbenzaldehyde. 2-Methylbenzyl alcohol + NAD+ <=> 2-Methylbenzaldehyde + NADH + H+ (R05348, EC 1.1.1.90). Catalysed by aryl-alcohol dehydrogenase: AEB_P1217, AEB_P2467, AEB_P2593.
6) 2-Methylbenzaldehyde => o-Toluate. 2-Methylbenzaldehyde + NADP+ + H2O <=> o-Toluate + NADPH + H+ (R05663, EC 1.2.1.28). Catalysed by benzaldehyde dehydrogenase (NAD): AEB_P0219.
7) New starting compound: m-Xylene => 3-Methylbenzyl alcohol. Reaction R05443. No gene is listed for this step.
8) 3-Methylbenzyl alcohol => 3-Methylbenzaldehyde. 3-Methylbenzyl alcohol + NAD+ <=> 3-Methylbenzaldehyde + NADH + H+ (R05347, EC 1.1.1.90). Catalysed by aryl-alcohol dehydrogenase: AEB_P1217, AEB_P2467, AEB_P2593.
9) 3-Methylbenzaldehyde => m-Methylbenzoate. 3-Methylbenzaldehyde + NADP+ + H2O <=> m-Methylbenzoate + NADPH + H+ (R05664, EC 1.2.1.28). Catalysed by benzaldehyde dehydrogenase (NAD): AEB_P0219.

Reaction sequence 4 (genes listed for only part of it)
1) Toluene => Benzyl alcohol. Reaction R02550. No gene is listed for this step.
2) Benzyl alcohol => Benzaldehyde. Benzyl alcohol + NAD+ <=> Benzaldehyde + NADH + H+ (R01763, EC 1.1.1.90). Catalysed by aryl-alcohol dehydrogenase: AEB_P1217, AEB_P2467, AEB_P2593.
3) Benzaldehyde => Benzoate. Benzaldehyde + NAD+ + H2O <=> Benzoate + NADH + H+ (R01419, EC 1.2.1.28). Catalysed by benzaldehyde dehydrogenase (NAD): AEB_P0219.

Further reactions
2-Hydroxymuconate <=> gamma-Oxalocrotonate (R03966, EC 5.3.2.6). Catalysed by 4-oxalocrotonate tautomerase: AEB_P2478.
2-Hydroxy-5-methyl-cis,cis-muconate <=> 2-Oxo-5-methyl-cis-muconate (R05389, EC 5.3.2.6). Catalysed by 4-oxalocrotonate tautomerase: AEB_P2478.
trans-Cinnamate => cis-3-(3-Carboxyethenyl)-3,5-cyclohexadiene-1,2-diol. trans-Cinnamate + Oxygen + NADH + H+ <=> cis-3-(3-Carboxyethenyl)-3,5-cyclohexadiene-1,2-diol + NAD+ (R06783, EC 1.14.12.19). Catalysed by 3-phenylpropionate/trans-cinnamate dioxygenase ferredoxin reductase component: AEB_P0367.
2-Hydroxy-5-carboxymethylmuconate semialdehyde => 5-Carboxymethyl-2-hydroxymuconate. 2-Hydroxy-5-carboxymethylmuconate semialdehyde + NAD+ + H2O <=> 5-Carboxymethyl-2-hydroxymuconate + NADH + H+ (R04418, EC 1.1.1.312). Catalysed by 2-hydroxy-4-carboxymuconate semialdehyde hemiacetal dehydrogenase: AEB_P0241.
4-Methylcatechol => 3-Methyl-cis,cis-hexadienedioate. 4-Methylcatechol + Oxygen <=> 3-Methyl-cis,cis-hexadienedioate (R05299, EC 1.13.11.1). Catalysed by catechol 1,2-dioxygenase: AEB_P2438.
3-Methyl-cis,cis-hexadienedioate <=> 3-Methylmuconolactone (R09229, EC 5.5.1.1). Catalysed by muconate cycloisomerase: AEB_P2440.
Toluate => cis-1,2-Dihydroxy-4-methylcyclohexa-3,5-diene-1-carboxylate. Toluate + Oxygen + NADPH + H+ <=> cis-1,2-Dihydroxy-4-methylcyclohexa-3,5-diene-1-carboxylate + NADP+ (R05291, EC 1.14.12.-). Catalysed by benzoate/toluate 1,2-dioxygenase subunit alpha: AEB_P2437; benzoate/toluate 1,2-dioxygenase subunit beta: AEB_P2436; benzoate/toluate 1,2-dioxygenase reductase component: AEB_P2435.
cis-1,2-Dihydroxy-4-methylcyclohexa-3,5-diene-1-carboxylate => 4-Methylcatechol. cis-1,2-Dihydroxy-4-methylcyclohexa-3,5-diene-1-carboxylate + NADP+ <=> 4-Methylcatechol + CO2 + NADPH + H+ (R05293, EC 1.3.1.67). Catalysed by dihydroxycyclohexadiene carboxylate dehydrogenase: AEB_P2434.
4-Hydroxybenzoate => 3,4-Dihydroxybenzoate. 4-Hydroxybenzoate + Oxygen + NADPH + H+ <=> 3,4-Dihydroxybenzoate + NADP+ + H2O (R01298, EC 1.14.13.2). Catalysed by p-hydroxybenzoate 3-monooxygenase: AEB_P3225.
Benzoate => (1R,6S)-1,6-Dihydroxycyclohexa-2,4-diene-1-carboxylate. Benzoate + NADPH + H+ + Oxygen <=> (1R,6S)-1,6-Dihydroxycyclohexa-2,4-diene-1-carboxylate + NADP+ (R05622, EC 1.14.12.10). Catalysed by benzoate/toluate 1,2-dioxygenase subunit alpha: AEB_P2437; benzoate/toluate 1,2-dioxygenase subunit beta: AEB_P2436; benzoate/toluate 1,2-dioxygenase reductase component: AEB_P2435.
3-Hydroxybenzaldehyde => 3-Hydroxybenzoate. 3-Hydroxybenzaldehyde + NAD+ + H2O <=> 3-Hydroxybenzoate + NADH + H+ (R07667, EC 1.2.1.28). Catalysed by benzaldehyde dehydrogenase (NAD): AEB_P0219.
2-Hydroxy-5-carboxymethylmuconate semialdehyde => 5-Carboxymethyl-2-hydroxymuconate. 2-Hydroxy-5-carboxymethylmuconate semialdehyde + NADP+ + H2O <=> 5-Carboxymethyl-2-hydroxymuconate + NADPH + H+ (R04419, EC 1.1.1.312). Catalysed by 2-hydroxy-4-carboxymuconate semialdehyde hemiacetal dehydrogenase: AEB_P0241.
Cyclohexanone => epsilon-Caprolactone. Cyclohexanone + Oxygen + NADPH + H+ <=> epsilon-Caprolactone + NADP+ + H2O (R02231, EC 1.14.13.22). Catalysed by cyclohexanone monooxygenase: AEB_P2457.
2,4-Dichlorophenoxyacetate => 2,4-Dichlorophenol. 2,4-Dichlorophenoxyacetate + 2-Oxoglutarate + Oxygen <=> 2,4-Dichlorophenol + Glyoxylate + Succinate + CO2 (R05419, EC 1.14.11.-). Catalysed by 2,4-dichlorophenoxyacetate dioxygenase: AEB_P1178.
4-Chlorophenoxyacetate => 4-Chlorophenol. 4-Chlorophenoxyacetate + 2-Oxoglutarate + Oxygen <=> 4-Chlorophenol + Glyoxylate + Succinate + CO2 (R05493, EC 1.14.11.-). Catalysed by 2,4-dichlorophenoxyacetate dioxygenase: AEB_P1178.
Phenylpropanoate => cis-3-(Carboxy-ethyl)-3,5-cyclo-hexadiene-1,2-diol. Phenylpropanoate + Oxygen + NADH + H+ <=> cis-3-(Carboxy-ethyl)-3,5-cyclo-hexadiene-1,2-diol + NAD+ (R06782, EC 1.14.12.19). Catalysed by 3-phenylpropionate/trans-cinnamate dioxygenase ferredoxin reductase component: AEB_P0367.
1-Hydroxymethylnaphthalene => 1-Naphthaldehyde. 1-Hydroxymethylnaphthalene + NAD+ <=> 1-Naphthaldehyde + NADH + H+ (R06917, EC 1.1.1.1). Catalysed by S-(hydroxymethyl)glutathione dehydrogenase / alcohol dehydrogenase: AEB_P0965; alcohol dehydrogenase, propanol-preferring: AEB_P2598.
(2-Naphthyl)methanol => 2-Naphthaldehyde. (2-Naphthyl)methanol + NAD+ <=> 2-Naphthaldehyde + NADH + H+ (R06927, EC 1.1.1.1). Catalysed by S-(hydroxymethyl)glutathione dehydrogenase / alcohol dehydrogenase: AEB_P0965; alcohol dehydrogenase, propanol-preferring: AEB_P2598.
2-Fluorobenzoate => 6-Fluorocyclohexadiene-cis,cis-1,2-diol-1-carboxylate. 2-Fluorobenzoate + NADH + H+ + Oxygen <=> 6-Fluorocyclohexadiene-cis,cis-1,2-diol-1-carboxylate + NAD+ (R08101, EC 1.14.12.10). Catalysed by benzoate/toluate 1,2-dioxygenase subunit alpha: AEB_P2437; benzoate/toluate 1,2-dioxygenase subunit beta: AEB_P2436; benzoate/toluate 1,2-dioxygenase reductase component: AEB_P2435.
3-Fluorobenzoate => 5-Fluorocyclohexadiene-cis,cis-1,2-diol-1-carboxylate. 3-Fluorobenzoate + NADH + H+ + Oxygen <=> 5-Fluorocyclohexadiene-cis,cis-1,2-diol-1-carboxylate + NAD+ (R08109, EC 1.14.12.10). Catalysed by benzoate/toluate 1,2-dioxygenase subunit alpha: AEB_P2437; benzoate/toluate 1,2-dioxygenase subunit beta: AEB_P2436; benzoate/toluate 1,2-dioxygenase reductase component: AEB_P2435.
5-Fluorocyclohexadiene-cis,cis-1,2-diol-1-carboxylate => 4-Fluorocatechol. 5-Fluorocyclohexadiene-cis,cis-1,2-diol-1-carboxylate + NAD+ <=> 4-Fluorocatechol + NADH + CO2 + H+ (R08112, EC 1.3.1.25). Catalysed by dihydroxycyclohexadiene carboxylate dehydrogenase: AEB_P2434.
4-Fluorobenzoate => 4-Fluorocyclohexadiene-cis,cis-1,2-diol-1-carboxylate. 4-Fluorobenzoate + NADH + H+ + Oxygen <=> 4-Fluorocyclohexadiene-cis,cis-1,2-diol-1-carboxylate + NAD+ (R08110, EC 1.14.12.10). Catalysed by benzoate/toluate 1,2-dioxygenase subunit alpha: AEB_P2437; benzoate/toluate 1,2-dioxygenase subunit beta: AEB_P2436; benzoate/toluate 1,2-dioxygenase reductase component: AEB_P2435.
4-Fluorocyclohexadiene-cis,cis-1,2-diol-1-carboxylate => 4-Fluorocatechol. 4-Fluorocyclohexadiene-cis,cis-1,2-diol-1-carboxylate + NAD+ <=> 4-Fluorocatechol + NADH + CO2 + H+ (R08113, EC 1.3.1.25). Catalysed by dihydroxycyclohexadiene carboxylate dehydrogenase: AEB_P2434.

The pathway described above: Degradation of aromatic compounds - Altererythrobacter sp. B11
KEGG pathway alb01220
Class: Pathway map

Microorganisms are known to be capable of degrading diverse chemical substances including man-made chemicals in the environment that are mostly aromatic compounds. This diagram illustrates combination patterns of reaction modules for biodegradation of aromatic compounds, consisting of three main types of ring dihydroxylation modules, followed by meta- or ortho-cleavage modules, together with an optional preprocessing module for converting methyl group to carboxyl group on the aromatic ring.

Modules complete in this genome
Benzoate degradation, benzoate => catechol / methylbenzoate => methylcatechol (M00551)
Catechol ortho-cleavage, catechol => 3-oxoadipate (M00568)
